Mada85 (Talon-Jost/SynCom): (R)-cysteate degradation
Organism: an organism or community that the file does not name
7 reactions and 1 gene.

- 2-Oxoglutarate + L-Aspartate <-> L-Glutamate + Oxaloacetate in the cytosol. L-Aspartate:2-oxoglutarate aminotransferase (EC 2.6.1.1), encoded by gnl_DSMZ_unitig_0_quiver_consensus_539449_538238.
- 2-Oxoglutarate + L-Phenylalanine <-> L-Glutamate + Phenylpyruvate in the cytosol. L-Phenylalanine:2-oxoglutarate aminotransferase (EC 2.6.1.1, 2.6.1.57, 2.6.1.27), encoded by gnl_DSMZ_unitig_0_quiver_consensus_539449_538238.
- 2-Oxoglutarate + L-Tyrosine <-> L-Glutamate + p-hydroxyphenylpyruvate in the cytosol. L-Tyrosine:2-oxoglutarate aminotransferase (EC 2.6.1.1), encoded by gnl_DSMZ_unitig_0_quiver_consensus_539449_538238.
- 2-Oxoglutarate + L-Cysteine <-> L-Glutamate + Mercaptopyruvate in the cytosol. L-Cysteine:2-oxoglutarate aminotransferase (EC 2.6.1.1), encoded by gnl_DSMZ_unitig_0_quiver_consensus_539449_538238.
- 2-Oxoglutarate + L-Cysteate <-> L-Glutamate + 3-Sulfopyruvate in the cytosol. L-Cysteate:2-oxoglutarate aminotransferase (EC 2.6.1.1), encoded by gnl_DSMZ_unitig_0_quiver_consensus_539449_538238.
- 2-Oxoglutarate + 3-Sulfinoalanine <-> L-Glutamate + 3-Sulfinopyruvate in the cytosol. 3-Sulfino-L-alanine:2-oxoglutarate aminotransferase (EC 2.6.1.1), encoded by gnl_DSMZ_unitig_0_quiver_consensus_539449_538238.
- 2-Oxoglutarate + (2S,4R)-2-amino-4-hydroxypentanedioate <-> L-Glutamate + (2R)-2-hydroxy-4-oxopentanedioate in the cytosol. L-erythro-4-Hydroxyglutamate:2-oxoglutarate aminotransferase (EC 2.6.1.1), encoded by gnl_DSMZ_unitig_0_quiver_consensus_539449_538238.